One subsystem of Path2Models BMID000000140471, a genome-scale metabolic model of Cyanothece sp. (strain PCC 7822): 4 reactions and 4 genes.
The model assigns no subsystems; reactions are grouped by the KEGG pathway of their KEGG reaction, so a group may be only a fragment of its pathway. Arrows are two-way because the pipeline did not curate directions.

1. L-methionine:2-oxo-acid aminotransferase, EC 2.6.1.-, 2.6.1.88
   4-methylthio-2-oxobutanoate + an L-amino acid <=> a 2-oxocarboxylate + L-methionine zwitterion  (intracellular)
   Genes: MetaCyc_GJAC_1607_MONOMER

2. L-Valine:2-oxoglutarate aminotransferase, EC 2.6.1.42, 2.6.1.6
   3-methyl-2-oxobutanoate + L-glutamate <=> L-valine zwitterion + 2-oxoglutarate  (intracellular)
   Genes: Cyan7822_1191 or Cyan7822_2405 or MetaCyc_GJAC_1208_MONOMER

3. L-Isoleucine:2-oxoglutarate aminotransferase, EC 2.6.1.42, 2.6.1.67
   2-oxoglutarate + L-isoleucine zwitterion <=> (S)-3-methyl-2-oxovalerate + L-glutamate  (intracellular)
   Genes: Cyan7822_1191 or Cyan7822_2405 or MetaCyc_GJAC_1208_MONOMER

4. L-Leucine:2-oxoglutarate aminotransferase, EC 2.6.1.42, 2.6.1.6, 2.6.1.67
   4-methyl-2-oxopentanoate + L-glutamate <=> L-leucine zwitterion + 2-oxoglutarate  (intracellular)
   Genes: Cyan7822_1191 or Cyan7822_2405 or MetaCyc_GJAC_1208_MONOMER

Genes: Cyan7822_1191, Cyan7822_2405, MetaCyc_GJAC_1208_MONOMER, MetaCyc_GJAC_1607_MONOMER

Subsystem: Glucosinolate biosynthesis